# Metabolic pathways - Bifidobacterium breve JCM 7017 (part 1 of 4)
KEGG pathway bbrj01100
Organism: Bifidobacterium breve JCM 7017 (Prokaryotes > Bacteria > Actinomycetota > Bifidobacterium)
The steps and any description are KEGG's general ones. This genome's genes are matched to them by orthology.
Class: Pathway map

Fatty acid biosynthesis, elongation (module M00083, complete in this genome)
1) Acetyl-[acyl-carrier protein] + Malonyl-[acyl-carrier protein] <=> Acetoacetyl-[acp]. Acetyl-[acyl-carrier protein] + Malonyl-[acyl-carrier protein] <=> Acetoacetyl-[acp] + CO2 + Acyl-carrier protein (R04355, EC 2.3.1.-). Catalysed by fatty acid synthase, bacteria type: B7017_1913.
2) Acetoacetyl-[acp] <=> (3R)-3-Hydroxybutanoyl-[acyl-carrier protein]. (3R)-3-Hydroxybutanoyl-[acyl-carrier protein] + NADP+ <=> Acetoacetyl-[acp] + NADPH + H+ (R04533, EC 1.1.1.100, 2.3.1.-). Catalysed by 3-oxoacyl-[acyl-carrier protein] reductase: B7017_0146; fatty acid synthase, bacteria type: B7017_1913.
3) (3R)-3-Hydroxybutanoyl-[acyl-carrier protein] <=> But-2-enoyl-[acyl-carrier protein]. (3R)-3-Hydroxybutanoyl-[acyl-carrier protein] <=> But-2-enoyl-[acyl-carrier protein] + H2O (R04428, EC 2.3.1.-). Catalysed by fatty acid synthase, bacteria type: B7017_1913.
4) But-2-enoyl-[acyl-carrier protein] <=> Butyryl-[acp]. Butyryl-[acp] + NAD+ <=> But-2-enoyl-[acyl-carrier protein] + NADH + H+ (R04429, EC 2.3.1.-). Catalysed by fatty acid synthase, bacteria type: B7017_1913.
5) Butyryl-[acp] + Malonyl-[acyl-carrier protein] <=> 3-Oxohexanoyl-[acp]. Butyryl-[acp] + Malonyl-[acyl-carrier protein] <=> 3-Oxohexanoyl-[acp] + CO2 + Acyl-carrier protein (R04952, EC 2.3.1.-). Catalysed by fatty acid synthase, bacteria type: B7017_1913.
6) 3-Oxohexanoyl-[acp] <=> (3R)-3-Hydroxyhexanoyl-[acyl-carrier protein]. (3R)-3-Hydroxyhexanoyl-[acyl-carrier protein] + NADP+ <=> 3-Oxohexanoyl-[acp] + NADPH + H+ (R04953, EC 1.1.1.100, 2.3.1.-). Catalysed by 3-oxoacyl-[acyl-carrier protein] reductase: B7017_0146; fatty acid synthase, bacteria type: B7017_1913.
7) (3R)-3-Hydroxyhexanoyl-[acyl-carrier protein] <=> trans-Hex-2-enoyl-[acp]. (3R)-3-Hydroxyhexanoyl-[acyl-carrier protein] <=> trans-Hex-2-enoyl-[acp] + H2O (R04954, EC 2.3.1.-). Catalysed by fatty acid synthase, bacteria type: B7017_1913.
8) trans-Hex-2-enoyl-[acp] <=> Hexanoyl-[acp]. Hexanoyl-[acp] + NAD+ <=> trans-Hex-2-enoyl-[acp] + NADH + H+ (R04955, EC 2.3.1.-). Catalysed by fatty acid synthase, bacteria type: B7017_1913.
9) Hexanoyl-[acp] + Malonyl-[acyl-carrier protein] <=> 3-Oxooctanoyl-[acp]. Hexanoyl-[acp] + Malonyl-[acyl-carrier protein] <=> 3-Oxooctanoyl-[acp] + CO2 + Acyl-carrier protein (R04957, EC 2.3.1.-). Catalysed by fatty acid synthase, bacteria type: B7017_1913.
10) 3-Oxooctanoyl-[acp] <=> (3R)-3-Hydroxyoctanoyl-[acyl-carrier protein]. (3R)-3-Hydroxyoctanoyl-[acyl-carrier protein] + NADP+ <=> 3-Oxooctanoyl-[acp] + NADPH + H+ (R04536, EC 1.1.1.100, 2.3.1.-). Catalysed by 3-oxoacyl-[acyl-carrier protein] reductase: B7017_0146; fatty acid synthase, bacteria type: B7017_1913.
11) (3R)-3-Hydroxyoctanoyl-[acyl-carrier protein] <=> trans-Oct-2-enoyl-[acp]. (3R)-3-Hydroxyoctanoyl-[acyl-carrier protein] <=> trans-Oct-2-enoyl-[acp] + H2O (R04537, EC 2.3.1.-). Catalysed by fatty acid synthase, bacteria type: B7017_1913.
12) trans-Oct-2-enoyl-[acp] <=> Octanoyl-[acp]. Octanoyl-[acp] + NAD+ <=> trans-Oct-2-enoyl-[acp] + NADH + H+ (R04958, EC 2.3.1.-). Catalysed by fatty acid synthase, bacteria type: B7017_1913.
13) Octanoyl-[acp] + Malonyl-[acyl-carrier protein] <=> 3-Oxodecanoyl-[acp]. Octanoyl-[acp] + Malonyl-[acyl-carrier protein] <=> 3-Oxodecanoyl-[acp] + CO2 + Acyl-carrier protein (R04960, EC 2.3.1.-). Catalysed by fatty acid synthase, bacteria type: B7017_1913.
14) 3-Oxodecanoyl-[acp] <=> (3R)-3-Hydroxydecanoyl-[acyl-carrier protein]. (3R)-3-Hydroxydecanoyl-[acyl-carrier protein] + NADP+ <=> 3-Oxodecanoyl-[acp] + NADPH (R04534, EC 1.1.1.100, 2.3.1.-). Catalysed by 3-oxoacyl-[acyl-carrier protein] reductase: B7017_0146; fatty acid synthase, bacteria type: B7017_1913.
15) (3R)-3-Hydroxydecanoyl-[acyl-carrier protein] <=> trans-Dec-2-enoyl-[acp]. (3R)-3-Hydroxydecanoyl-[acyl-carrier protein] <=> trans-Dec-2-enoyl-[acp] + H2O (R04535, EC 2.3.1.-). Catalysed by fatty acid synthase, bacteria type: B7017_1913.
16) trans-Dec-2-enoyl-[acp] <=> Decanoyl-[acp]. Decanoyl-[acp] + NAD+ <=> trans-Dec-2-enoyl-[acp] + NADH + H+ (R04961, EC 2.3.1.-). Catalysed by fatty acid synthase, bacteria type: B7017_1913.
17) Decanoyl-[acp] + Malonyl-[acyl-carrier protein] <=> 3-Oxododecanoyl-[acp]. Decanoyl-[acp] + Malonyl-[acyl-carrier protein] <=> 3-Oxododecanoyl-[acp] + CO2 + Acyl-carrier protein (R04963, EC 2.3.1.-). Catalysed by fatty acid synthase, bacteria type: B7017_1913.
18) 3-Oxododecanoyl-[acp] <=> (3R)-3-Hydroxydodecanoyl-[acyl-carrier protein]. (3R)-3-Hydroxydodecanoyl-[acyl-carrier protein] + NADP+ <=> 3-Oxododecanoyl-[acp] + NADPH + H+ (R04964, EC 1.1.1.100, 2.3.1.-). Catalysed by 3-oxoacyl-[acyl-carrier protein] reductase: B7017_0146; fatty acid synthase, bacteria type: B7017_1913.
19) (3R)-3-Hydroxydodecanoyl-[acyl-carrier protein] <=> trans-Dodec-2-enoyl-[acp]. (3R)-3-Hydroxydodecanoyl-[acyl-carrier protein] <=> trans-Dodec-2-enoyl-[acp] + H2O (R04965, EC 2.3.1.-). Catalysed by fatty acid synthase, bacteria type: B7017_1913.
20) trans-Dodec-2-enoyl-[acp] <=> Dodecanoyl-[acyl-carrier protein]. Dodecanoyl-[acyl-carrier protein] + NAD+ <=> trans-Dodec-2-enoyl-[acp] + NADH + H+ (R04724, EC 2.3.1.-). Catalysed by fatty acid synthase, bacteria type: B7017_1913.
21) Dodecanoyl-[acyl-carrier protein] + Malonyl-[acyl-carrier protein] <=> 3-Oxotetradecanoyl-[acp]. Dodecanoyl-[acyl-carrier protein] + Malonyl-[acyl-carrier protein] <=> 3-Oxotetradecanoyl-[acp] + CO2 + Acyl-carrier protein (R04726, EC 2.3.1.-). Catalysed by fatty acid synthase, bacteria type: B7017_1913.
22) 3-Oxotetradecanoyl-[acp] <=> (3R)-3-Hydroxytetradecanoyl-[acyl-carrier protein]. (3R)-3-Hydroxytetradecanoyl-[acyl-carrier protein] + NADP+ <=> 3-Oxotetradecanoyl-[acp] + NADPH + H+ (R04566, EC 1.1.1.100, 2.3.1.-). Catalysed by 3-oxoacyl-[acyl-carrier protein] reductase: B7017_0146; fatty acid synthase, bacteria type: B7017_1913.
23) (3R)-3-Hydroxytetradecanoyl-[acyl-carrier protein] <=> trans-Tetradec-2-enoyl-[acp]. (3R)-3-Hydroxytetradecanoyl-[acyl-carrier protein] <=> trans-Tetradec-2-enoyl-[acp] + H2O (R04568, EC 2.3.1.-). Catalysed by fatty acid synthase, bacteria type: B7017_1913.
24) trans-Tetradec-2-enoyl-[acp] <=> Tetradecanoyl-[acp]. Tetradecanoyl-[acp] + NAD+ <=> trans-Tetradec-2-enoyl-[acp] + NADH + H+ (R04966, EC 2.3.1.-). Catalysed by fatty acid synthase, bacteria type: B7017_1913.
25) Tetradecanoyl-[acp] + Malonyl-[acyl-carrier protein] <=> 3-Oxohexadecanoyl-[acp]. Tetradecanoyl-[acp] + Malonyl-[acyl-carrier protein] <=> 3-Oxohexadecanoyl-[acp] + CO2 + Acyl-carrier protein (R04968, EC 2.3.1.-). Catalysed by fatty acid synthase, bacteria type: B7017_1913.
26) 3-Oxohexadecanoyl-[acp] <=> (3R)-3-Hydroxypalmitoyl-[acyl-carrier protein]. (3R)-3-Hydroxypalmitoyl-[acyl-carrier protein] + NADP+ <=> 3-Oxohexadecanoyl-[acp] + NADPH + H+ (R04543, EC 1.1.1.100, 2.3.1.-). Catalysed by 3-oxoacyl-[acyl-carrier protein] reductase: B7017_0146; fatty acid synthase, bacteria type: B7017_1913.
27) (3R)-3-Hydroxypalmitoyl-[acyl-carrier protein] <=> trans-Hexadec-2-enoyl-[acp]. (3R)-3-Hydroxypalmitoyl-[acyl-carrier protein] <=> trans-Hexadec-2-enoyl-[acp] + H2O (R04544, EC 2.3.1.-). Catalysed by fatty acid synthase, bacteria type: B7017_1913.
28) trans-Hexadec-2-enoyl-[acp] <=> Hexadecanoyl-[acp]. Hexadecanoyl-[acp] + NAD+ <=> trans-Hexadec-2-enoyl-[acp] + NADH + H+ (R04969, EC 2.3.1.-). Catalysed by fatty acid synthase, bacteria type: B7017_1913.

Pentose phosphate pathway (Pentose phosphate cycle) (module M00004, complete in this genome)
1) beta-D-Glucose 6-phosphate <=> D-Glucono-1,5-lactone 6-phosphate. beta-D-Glucose 6-phosphate + NADP+ <=> D-Glucono-1,5-lactone 6-phosphate + NADPH + H+ (R02736, EC 1.1.1.363, 1.1.1.49). Catalysed by glucose-6-phosphate 1-dehydrogenase: B7017_0221. Alternatively: beta-D-Glucose 6-phosphate + NAD+ <=> D-Glucono-1,5-lactone 6-phosphate + NADH + H+ (R10907, EC 1.1.1.363). Catalysed by glucose-6-phosphate 1-dehydrogenase: B7017_0221.
2) D-Glucono-1,5-lactone 6-phosphate <=> 6-Phospho-D-gluconate. D-Glucono-1,5-lactone 6-phosphate + H2O <=> 6-Phospho-D-gluconate (R02035, EC 3.1.1.31). Catalysed by 6-phosphogluconolactonase: B7017_0219; 6-phosphogluconolactonase: B7017_0201.
3) 6-Phospho-D-gluconate <=> D-Ribulose 5-phosphate. 6-Phospho-D-gluconate + NADP+ <=> D-Ribulose 5-phosphate + CO2 + NADPH + H+ (R01528, EC 1.1.1.44). Catalysed by 6-phosphogluconate dehydrogenase: B7017_0218. Alternatively: 6-Phospho-D-gluconate + NAD+ <=> D-Ribulose 5-phosphate + CO2 + NADH + H+ (R10221, EC 1.1.1.343). Catalysed by 6-phosphogluconate dehydrogenase: B7017_0218.
4) D-Ribulose 5-phosphate <=> D-Xylulose 5-phosphate (R01529, EC 5.1.3.1). Catalysed by ribulose-phosphate 3-epimerase: B7017_0948.
5) From the product of step 3: D-Ribulose 5-phosphate <=> D-Ribose 5-phosphate. D-Ribose 5-phosphate <=> D-Ribulose 5-phosphate (R01056, EC 5.3.1.6). Catalysed by ribose 5-phosphate isomerase A: B7017_1796.
6) D-Ribose 5-phosphate + D-Xylulose 5-phosphate <=> Sedoheptulose 7-phosphate + D-Glyceraldehyde 3-phosphate. Sedoheptulose 7-phosphate + D-Glyceraldehyde 3-phosphate <=> D-Ribose 5-phosphate + D-Xylulose 5-phosphate (R01641, EC 2.2.1.1). Catalysed by transketolase: B7017_0987.
7) Sedoheptulose 7-phosphate + D-Glyceraldehyde 3-phosphate <=> D-Erythrose 4-phosphate + D-Fructose 6-phosphate (R08575, EC 2.2.1.2). Catalysed by transaldolase: B7017_0988.
8) D-Erythrose 4-phosphate + D-Xylulose 5-phosphate <=> D-Fructose 6-phosphate + D-Glyceraldehyde 3-phosphate. D-Fructose 6-phosphate + D-Glyceraldehyde 3-phosphate <=> D-Erythrose 4-phosphate + D-Xylulose 5-phosphate (R01067, EC 2.2.1.1). Catalysed by transketolase: B7017_0987.
9) D-Fructose 6-phosphate <=> alpha-D-Glucose 6-phosphate. alpha-D-Glucose 6-phosphate <=> D-Fructose 6-phosphate (R13199, EC 5.3.1.9). Catalysed by glucose-6-phosphate isomerase: B7017_0359.
10) alpha-D-Glucose 6-phosphate <=> beta-D-Glucose 6-phosphate (R02739, EC 5.1.3.15, 5.3.1.9). Catalysed by glucose-6-phosphate 1-epimerase: B7017_0818, B7017_2087; glucose-6-phosphate isomerase: B7017_0359.

Valine/isoleucine biosynthesis, pyruvate => valine / 2-oxobutanoate => isoleucine (module M00019, complete in this genome)
1) Pyruvate <=> (S)-2-Acetolactate. (S)-2-Acetolactate + CO2 <=> 2 Pyruvate (R00226, EC 2.2.1.6). Catalysed by acetolactate synthase I/II/III large subunit: B7017_0345; acetolactate synthase I/III small subunit: B7017_0344.
2) (S)-2-Acetolactate <=> 3-Hydroxy-3-methyl-2-oxobutanoic acid (R05071, EC 1.1.1.86). Catalysed by ketol-acid reductoisomerase: B7017_0119, B7017_0125.
3) 3-Hydroxy-3-methyl-2-oxobutanoic acid => (R)-2,3-Dihydroxy-3-methylbutanoate. (R)-2,3-Dihydroxy-3-methylbutanoate + NADP+ <=> 3-Hydroxy-3-methyl-2-oxobutanoic acid + NADPH + H+ (R04440, EC 1.1.1.86). Catalysed by ketol-acid reductoisomerase: B7017_0119, B7017_0125.
Alternative to steps 2-3: (S)-2-Acetolactate => (R)-2,3-Dihydroxy-3-methylbutanoate. (R)-2,3-Dihydroxy-3-methylbutanoate + NADP+ <=> (S)-2-Acetolactate + NADPH + H+ (R04439, EC 1.1.1.86). Catalysed by ketol-acid reductoisomerase: B7017_0119, B7017_0125.
4) (R)-2,3-Dihydroxy-3-methylbutanoate <=> 3-Methyl-2-oxobutanoic acid. (R)-2,3-Dihydroxy-3-methylbutanoate <=> 3-Methyl-2-oxobutanoic acid + H2O (R04441, EC 4.2.1.9). Catalysed by dihydroxy-acid dehydratase: B7017_1599.
5) 3-Methyl-2-oxobutanoic acid <=> L-Valine. L-Valine + 2-Oxoglutarate <=> 3-Methyl-2-oxobutanoic acid + L-Glutamate (R01214, EC 2.6.1.42). Catalysed by branched-chain amino acid aminotransferase: B7017_0895.
6) New starting compound: 2-Oxobutanoate <=> (S)-2-Aceto-2-hydroxybutanoate. Pyruvate + 2-Oxobutanoate <=> (S)-2-Aceto-2-hydroxybutanoate + CO2 (R08648, EC 2.2.1.6). Catalysed by acetolactate synthase I/II/III large subunit: B7017_0345; acetolactate synthase I/III small subunit: B7017_0344.
7) (S)-2-Aceto-2-hydroxybutanoate <=> (R)-3-Hydroxy-3-methyl-2-oxopentanoate (R05069, EC 1.1.1.86). Catalysed by ketol-acid reductoisomerase: B7017_0119, B7017_0125.
8) (R)-3-Hydroxy-3-methyl-2-oxopentanoate => (R)-2,3-Dihydroxy-3-methylpentanoate. (R)-2,3-Dihydroxy-3-methylpentanoate + NADP+ <=> (R)-3-Hydroxy-3-methyl-2-oxopentanoate + NADPH + H+ (R05068, EC 1.1.1.86). Catalysed by ketol-acid reductoisomerase: B7017_0119, B7017_0125.
9) (R)-2,3-Dihydroxy-3-methylpentanoate <=> (S)-3-Methyl-2-oxopentanoic acid. (R)-2,3-Dihydroxy-3-methylpentanoate <=> (S)-3-Methyl-2-oxopentanoic acid + H2O (R05070, EC 4.2.1.9). Catalysed by dihydroxy-acid dehydratase: B7017_1599.
10) (S)-3-Methyl-2-oxopentanoic acid <=> L-Isoleucine. L-Isoleucine + 2-Oxoglutarate <=> (S)-3-Methyl-2-oxopentanoic acid + L-Glutamate (R02199, EC 2.6.1.42). Catalysed by branched-chain amino acid aminotransferase: B7017_0895.

De novo purine biosynthesis, PRPP + glutamine => IMP (module M00048, complete in this genome)
1) 5-Phospho-alpha-D-ribose 1-diphosphate + L-Glutamine <=> 5-Phosphoribosylamine. 5-Phosphoribosylamine + Diphosphate + L-Glutamate <=> L-Glutamine + 5-Phospho-alpha-D-ribose 1-diphosphate + H2O (R01072, EC 2.4.2.14). Catalysed by amidophosphoribosyltransferase: B7017_0536.
2) 5-Phosphoribosylamine <=> 5'-Phosphoribosylglycinamide. ATP + 5-Phosphoribosylamine + Glycine <=> ADP + Orthophosphate + 5'-Phosphoribosylglycinamide (R04144, EC 6.3.4.13). Catalysed by phosphoribosylamine---glycine ligase: B7017_0534.
3) 5'-Phosphoribosylglycinamide <=> 5'-Phosphoribosyl-N-formylglycinamide. Formate + ATP + 5'-Phosphoribosylglycinamide <=> ADP + Orthophosphate + 5'-Phosphoribosyl-N-formylglycinamide (R06974, EC 6.3.1.21). Catalysed by phosphoribosylglycinamide formyltransferase 2: B7017_0550.
4) 5'-Phosphoribosyl-N-formylglycinamide <=> 2-(Formamido)-N1-(5'-phosphoribosyl)acetamidine. ATP + 5'-Phosphoribosyl-N-formylglycinamide + L-Glutamine + H2O <=> ADP + Orthophosphate + 2-(Formamido)-N1-(5'-phosphoribosyl)acetamidine + L-Glutamate (R04463, EC 6.3.5.3). Catalysed by phosphoribosylformylglycinamidine synthase: B7017_0548.
5) 2-(Formamido)-N1-(5'-phosphoribosyl)acetamidine <=> Aminoimidazole ribotide. ATP + 2-(Formamido)-N1-(5'-phosphoribosyl)acetamidine <=> ADP + Orthophosphate + Aminoimidazole ribotide (R04208, EC 6.3.3.1). Catalysed by phosphoribosylformylglycinamidine cyclo-ligase: B7017_0535.
6) Aminoimidazole ribotide <=> 5-Carboxyamino-1-(5-phospho-D-ribosyl)imidazole. ATP + Aminoimidazole ribotide + HCO3- <=> ADP + Orthophosphate + 5-Carboxyamino-1-(5-phospho-D-ribosyl)imidazole (R07404, EC 6.3.4.18). Catalysed by 5-(carboxyamino)imidazole ribonucleotide synthase: B7017_0520.
7) 5-Carboxyamino-1-(5-phospho-D-ribosyl)imidazole <=> 1-(5-Phospho-D-ribosyl)-5-amino-4-imidazolecarboxylate (R07405, EC 5.4.99.18). Catalysed by 5-(carboxyamino)imidazole ribonucleotide mutase: B7017_0519.
8) 1-(5-Phospho-D-ribosyl)-5-amino-4-imidazolecarboxylate <=> 1-(5'-Phosphoribosyl)-5-amino-4-(N-succinocarboxamide)-imidazole. ATP + 1-(5-Phospho-D-ribosyl)-5-amino-4-imidazolecarboxylate + L-Aspartate <=> ADP + Orthophosphate + 1-(5'-Phosphoribosyl)-5-amino-4-(N-succinocarboxamide)-imidazole (R04591, EC 6.3.2.6). Catalysed by phosphoribosylaminoimidazole-succinocarboxamide synthase: B7017_0549.
9) 1-(5'-Phosphoribosyl)-5-amino-4-(N-succinocarboxamide)-imidazole <=> 1-(5'-Phosphoribosyl)-5-amino-4-imidazolecarboxamide. 1-(5'-Phosphoribosyl)-5-amino-4-(N-succinocarboxamide)-imidazole <=> Fumarate + 1-(5'-Phosphoribosyl)-5-amino-4-imidazolecarboxamide (R04559, EC 4.3.2.2). Catalysed by adenylosuccinate lyase: B7017_1579.
10) 1-(5'-Phosphoribosyl)-5-amino-4-imidazolecarboxamide <=> 1-(5'-Phosphoribosyl)-5-formamido-4-imidazolecarboxamide. 10-Formyltetrahydrofolate + 1-(5'-Phosphoribosyl)-5-amino-4-imidazolecarboxamide <=> Tetrahydrofolate + 1-(5'-Phosphoribosyl)-5-formamido-4-imidazolecarboxamide (R04560, EC 2.1.2.3). Catalysed by phosphoribosylaminoimidazolecarboxamide formyltransferase / IMP cyclohydrolase: B7017_0970.
11) 1-(5'-Phosphoribosyl)-5-formamido-4-imidazolecarboxamide <=> IMP. IMP + H2O <=> 1-(5'-Phosphoribosyl)-5-formamido-4-imidazolecarboxamide (R01127, EC 3.5.4.10). Catalysed by phosphoribosylaminoimidazolecarboxamide formyltransferase / IMP cyclohydrolase: B7017_0970.

Lysine biosynthesis, succinyl-DAP pathway, aspartate => lysine (module M00016, complete in this genome)
1) L-Aspartate <=> 4-Phospho-L-aspartate. ATP + L-Aspartate <=> ADP + 4-Phospho-L-aspartate (R00480, EC 2.7.2.4). Catalysed by aspartate kinase: B7017_0163.
2) 4-Phospho-L-aspartate <=> L-Aspartate 4-semialdehyde. L-Aspartate 4-semialdehyde + Orthophosphate + NADP+ <=> 4-Phospho-L-aspartate + NADPH + H+ (R02291, EC 1.2.1.11). Catalysed by aspartate-semialdehyde dehydrogenase: B7017_0165.
3) L-Aspartate 4-semialdehyde <=> (2S,4S)-4-Hydroxy-2,3,4,5-tetrahydrodipicolinate. L-Aspartate 4-semialdehyde + Pyruvate <=> (2S,4S)-4-Hydroxy-2,3,4,5-tetrahydrodipicolinate + H2O (R10147, EC 4.3.3.7). Catalysed by 4-hydroxy-tetrahydrodipicolinate synthase: B7017_0175, B7017_0463.
4) (2S,4S)-4-Hydroxy-2,3,4,5-tetrahydrodipicolinate <=> 2,3,4,5-Tetrahydrodipicolinate. 2,3,4,5-Tetrahydrodipicolinate + NAD+ + H2O <=> (2S,4S)-4-Hydroxy-2,3,4,5-tetrahydrodipicolinate + NADH + H+ (R04198, EC 1.17.1.8). Catalysed by 4-hydroxy-tetrahydrodipicolinate reductase: B7017_0462. Alternatively: 2,3,4,5-Tetrahydrodipicolinate + NADP+ + H2O <=> (2S,4S)-4-Hydroxy-2,3,4,5-tetrahydrodipicolinate + NADPH + H+ (R04199, EC 1.17.1.8). Catalysed by 4-hydroxy-tetrahydrodipicolinate reductase: B7017_0462.
5) 2,3,4,5-Tetrahydrodipicolinate <=> N-Succinyl-2-L-amino-6-oxoheptanedioate. Succinyl-CoA + 2,3,4,5-Tetrahydrodipicolinate + H2O <=> CoA + N-Succinyl-2-L-amino-6-oxoheptanedioate (R04365, EC 2.3.1.117). Catalysed by 2,3,4,5-tetrahydropyridine-2,6-dicarboxylate N-succinyltransferase: B7017_1650.
6) N-Succinyl-2-L-amino-6-oxoheptanedioate <=> N-Succinyl-LL-2,6-diaminoheptanedioate. N-Succinyl-LL-2,6-diaminoheptanedioate + 2-Oxoglutarate <=> N-Succinyl-2-L-amino-6-oxoheptanedioate + L-Glutamate (R04475, EC 2.6.1.17). Catalysed by acetylornithine/N-succinyldiaminopimelate aminotransferase: B7017_0647.
7) N-Succinyl-LL-2,6-diaminoheptanedioate <=> LL-2,6-Diaminoheptanedioate. N-Succinyl-LL-2,6-diaminoheptanedioate + H2O <=> Succinate + LL-2,6-Diaminoheptanedioate (R02734, EC 3.5.1.18). Catalysed by succinyl-diaminopimelate desuccinylase: B7017_1932.
8) LL-2,6-Diaminoheptanedioate <=> meso-2,6-Diaminoheptanedioate (R02735, EC 5.1.1.7). Catalysed by diaminopimelate epimerase: B7017_0608.
9) meso-2,6-Diaminoheptanedioate <=> L-Lysine. meso-2,6-Diaminoheptanedioate <=> L-Lysine + CO2 (R00451, EC 4.1.1.20). Catalysed by diaminopimelate decarboxylase: B7017_1949.

Methionine biosynthesis, aspartate => homoserine => methionine (module M00017, complete in this genome)
1) L-Aspartate <=> 4-Phospho-L-aspartate. Reaction R00480 (B7017_0163), as in step 1 of module M00016.
2) 4-Phospho-L-aspartate <=> L-Aspartate 4-semialdehyde. Reaction R02291 (B7017_0165), as in step 2 of module M00016.
3) L-Aspartate 4-semialdehyde <=> L-Homoserine. L-Homoserine + NAD+ <=> L-Aspartate 4-semialdehyde + NADH + H+ (R01773, EC 1.1.1.3). Catalysed by homoserine dehydrogenase: B7017_1946. Alternatively: L-Homoserine + NADP+ <=> L-Aspartate 4-semialdehyde + NADPH + H+ (R01775, EC 1.1.1.3). Catalysed by homoserine dehydrogenase: B7017_1946.
4) L-Homoserine <=> O-Succinyl-L-homoserine. Succinyl-CoA + L-Homoserine <=> CoA + O-Succinyl-L-homoserine (R01777, EC 2.3.1.46). Catalysed by homoserine O-succinyltransferase/O-acetyltransferase: B7017_0278.
5) O-Succinyl-L-homoserine <=> L-Cystathionine. O-Succinyl-L-homoserine + L-Cysteine <=> L-Cystathionine + Succinate (R03260, EC 2.5.1.48). Catalysed by cystathionine gamma-synthase: B7017_0492.
6) From the product of step 3: L-Homoserine <=> O-Phospho-L-homoserine. ATP + L-Homoserine <=> ADP + O-Phospho-L-homoserine (R01771, EC 2.7.1.39). Catalysed by homoserine kinase: B7017_1945.
7) O-Phospho-L-homoserine <=> L-Cystathionine. Reaction R13363. No gene is listed for this step.
8) L-Cystathionine <=> L-Homocysteine. L-Cystathionine + H2O <=> L-Homocysteine + Ammonia + Pyruvate (R01286, EC 4.4.1.13). Catalysed by cysteine-S-conjugate beta-lyase: B7017_0601; cysteine-S-conjugate beta-lyase: B7017_0771.
9) L-Homocysteine <=> L-Methionine. 5-Methyltetrahydropteroyltri-L-glutamate + L-Homocysteine <=> Tetrahydropteroyltri-L-glutamate + L-Methionine (R04405, EC 2.1.1.14). Catalysed by 5-methyltetrahydropteroyltriglutamate--homocysteine methyltransferase: B7017_1022.

De novo pyrimidine biosynthesis, glutamine (+ PRPP) => UMP (module M00051, complete in this genome)
1) L-Glutamine <=> Carbamoyl phosphate. 2 ATP + L-Glutamine + HCO3- + H2O <=> 2 ADP + Orthophosphate + L-Glutamate + Carbamoyl phosphate (R00575, EC 6.3.5.5). Catalysed by carbamoyl-phosphate synthase large subunit: B7017_0594; carbamoyl-phosphate synthase small subunit: B7017_0593.
2) Carbamoyl phosphate <=> N-Carbamoyl-L-aspartate. Carbamoyl phosphate + L-Aspartate <=> Orthophosphate + N-Carbamoyl-L-aspartate (R01397, EC 2.1.3.2). Catalysed by aspartate carbamoyltransferase catalytic subunit: B7017_1018; aspartate carbamoyltransferase regulatory subunit: B7017_1017.
3) N-Carbamoyl-L-aspartate <=> (S)-Dihydroorotate. (S)-Dihydroorotate + H2O <=> N-Carbamoyl-L-aspartate (R01993, EC 3.5.2.3). Catalysed by dihydroorotase: B7017_1016.
4) (S)-Dihydroorotate <=> Orotate. (S)-Dihydroorotate + Quinone <=> Orotate + Hydroquinone (R01868, EC 1.3.5.2). Catalysed by dihydroorotate dehydrogenase: B7017_0444. Alternatively: (S)-Dihydroorotate + NAD+ <=> Orotate + H+ + NADH (R01869, EC 1.3.1.14). Catalysed by dihydroorotate dehydrogenase electron transfer subunit: B7017_1014; dihydroorotate dehydrogenase (NAD+) catalytic subunit: B7017_1013.
5) Orotate + 5-Phospho-alpha-D-ribose 1-diphosphate <=> Orotidine 5'-phosphate. Orotidine 5'-phosphate + Diphosphate <=> Orotate + 5-Phospho-alpha-D-ribose 1-diphosphate (R01870, EC 2.4.2.10). Catalysed by orotate phosphoribosyltransferase: B7017_0246, B7017_1012.
6) Orotidine 5'-phosphate <=> UMP. Orotidine 5'-phosphate <=> UMP + CO2 (R00965, EC 4.1.1.23). Catalysed by orotidine-5'-phosphate decarboxylase: B7017_0595, B7017_1015.

Citrate cycle, first carbon oxidation, oxaloacetate => 2-oxoglutarate (module M00010, complete in this genome)
1) Oxaloacetate + Acetyl-CoA <=> Citrate. Citrate + CoA <=> Acetyl-CoA + H2O + Oxaloacetate (R00351, EC 2.3.3.1). Catalysed by citrate synthase: B7017_1651.
2) Citrate <=> Isocitrate. Citrate <=> cis-Aconitate + H2O (R01325, EC 4.2.1.3). Catalysed by aconitate hydratase: B7017_1166. Then: Isocitrate <=> cis-Aconitate + H2O (R01900, EC 4.2.1.3). Catalysed by aconitate hydratase: B7017_1166. Alternatively: Citrate <=> Isocitrate (R01324, EC 4.2.1.3). Catalysed by aconitate hydratase: B7017_1166.
3) Isocitrate <=> 2-Oxoglutarate. Isocitrate + NADP+ <=> Oxalosuccinate + NADPH + H+ (R01899, EC 1.1.1.42). Catalysed by isocitrate dehydrogenase: B7017_1079. Then: Oxalosuccinate <=> 2-Oxoglutarate + CO2 (R00268, EC 1.1.1.42). Catalysed by isocitrate dehydrogenase: B7017_1079. Alternatively: Isocitrate + NADP+ <=> 2-Oxoglutarate + CO2 + NADPH + H+ (R00267, EC 1.1.1.42). Catalysed by isocitrate dehydrogenase: B7017_1079.

UDP-MurNAc biosynthesis, Fru-6P => UDP-MurNAc (module M00995, complete in this genome)
1) D-Fructose 6-phosphate <=> D-Glucosamine 6-phosphate. L-Glutamine + D-Fructose 6-phosphate <=> L-Glutamate + D-Glucosamine 6-phosphate (R00768, EC 2.6.1.16). Catalysed by glutamine---fructose-6-phosphate transaminase (isomerizing): B7017_0478.
2) D-Glucosamine 6-phosphate <=> alpha-D-Glucosamine 1-phosphate. alpha-D-Glucosamine 1-phosphate <=> D-Glucosamine 6-phosphate (R02060, EC 5.4.2.10). Catalysed by phosphoglucosamine mutase: B7017_0466.
3) alpha-D-Glucosamine 1-phosphate <=> N-Acetyl-alpha-D-glucosamine 1-phosphate. Acetyl-CoA + alpha-D-Glucosamine 1-phosphate <=> CoA + N-Acetyl-alpha-D-glucosamine 1-phosphate (R05332, EC 2.3.1.157). Catalysed by bifunctional UDP-N-acetylglucosamine pyrophosphorylase / glucosamine-1-phosphate N-acetyltransferase: B7017_0750.
4) N-Acetyl-alpha-D-glucosamine 1-phosphate <=> UDP-N-acetyl-alpha-D-glucosamine. UTP + N-Acetyl-alpha-D-glucosamine 1-phosphate <=> Diphosphate + UDP-N-acetyl-alpha-D-glucosamine (R00416, EC 2.7.7.23). Catalysed by bifunctional UDP-N-acetylglucosamine pyrophosphorylase / glucosamine-1-phosphate N-acetyltransferase: B7017_0750.
5) UDP-N-acetyl-alpha-D-glucosamine <=> UDP-N-acetyl-3-(1-carboxyvinyl)-D-glucosamine. Phosphoenolpyruvate + UDP-N-acetyl-alpha-D-glucosamine <=> UDP-N-acetyl-3-(1-carboxyvinyl)-D-glucosamine + Orthophosphate (R00660, EC 2.5.1.7). Catalysed by UDP-N-acetylglucosamine 1-carboxyvinyltransferase: B7017_1953.
6) UDP-N-acetyl-3-(1-carboxyvinyl)-D-glucosamine <=> UDP-N-acetylmuramate. UDP-N-acetylmuramate + NAD+ <=> UDP-N-acetyl-3-(1-carboxyvinyl)-D-glucosamine + NADH + H+ (R03191, EC 1.3.1.98). Catalysed by UDP-N-acetylmuramate dehydrogenase: B7017_1869. Alternatively: UDP-N-acetylmuramate + NADP+ <=> UDP-N-acetyl-3-(1-carboxyvinyl)-D-glucosamine + NADPH + H+ (R03192, EC 1.3.1.98). Catalysed by UDP-N-acetylmuramate dehydrogenase: B7017_1869.

Glycolysis, core module involving three-carbon compounds (module M00002, complete in this genome)
1) Glycerone phosphate <=> D-Glyceraldehyde 3-phosphate. D-Glyceraldehyde 3-phosphate <=> Glycerone phosphate (R01015, EC 5.3.1.1). Catalysed by triosephosphate isomerase (TIM): B7017_0995.
2) D-Glyceraldehyde 3-phosphate <=> 3-Phospho-D-glyceroyl phosphate. D-Glyceraldehyde 3-phosphate + Orthophosphate + NAD+ <=> 3-Phospho-D-glyceroyl phosphate + NADH + H+ (R01061, EC 1.2.1.12). Catalysed by glyceraldehyde 3-phosphate dehydrogenase (phosphorylating): B7017_1203.
3) 3-Phospho-D-glyceroyl phosphate <=> 3-Phospho-D-glycerate. ATP + 3-Phospho-D-glycerate <=> ADP + 3-Phospho-D-glyceroyl phosphate (R01512, EC 2.7.2.3). Catalysed by phosphoglycerate kinase: B7017_0996.
4) 3-Phospho-D-glycerate <=> 2-Phospho-D-glycerate. 2-Phospho-D-glycerate <=> 3-Phospho-D-glycerate (R01518, EC 5.4.2.11). Catalysed by 2,3-bisphosphoglycerate-dependent phosphoglycerate mutase: B7017_1105, B7017_1769.
5) 2-Phospho-D-glycerate <=> Phosphoenolpyruvate. 2-Phospho-D-glycerate <=> Phosphoenolpyruvate + H2O (R00658, EC 4.2.1.11). Catalysed by enolase 1/2/3: B7017_0691.
6) Phosphoenolpyruvate <=> Pyruvate. ATP + Pyruvate <=> ADP + Phosphoenolpyruvate (R00200, EC 2.7.1.40). Catalysed by pyruvate kinase: B7017_0723.

Ornithine biosynthesis, glutamate => ornithine (module M00028, complete in this genome)
1) L-Glutamate <=> N-Acetyl-L-glutamate. Acetyl-CoA + L-Glutamate <=> CoA + N-Acetyl-L-glutamate (R00259, EC 2.3.1.1). Catalysed by glutamate N-acetyltransferase / amino-acid N-acetyltransferase: B7017_0645.
2) N-Acetyl-L-glutamate <=> N-Acetyl-L-glutamate 5-phosphate. ATP + N-Acetyl-L-glutamate <=> ADP + N-Acetyl-L-glutamate 5-phosphate (R02649, EC 2.7.2.8). Catalysed by acetylglutamate kinase: B7017_0646.
3) N-Acetyl-L-glutamate 5-phosphate <=> N-Acetyl-L-glutamate 5-semialdehyde. N-Acetyl-L-glutamate 5-semialdehyde + Orthophosphate + NADP+ <=> N-Acetyl-L-glutamate 5-phosphate + NADPH + H+ (R03443, EC 1.2.1.38). Catalysed by N-acetyl-gamma-glutamyl-phosphate reductase: B7017_0644.
4) N-Acetyl-L-glutamate 5-semialdehyde <=> N-Acetylornithine. N-Acetylornithine + 2-Oxoglutarate <=> N-Acetyl-L-glutamate 5-semialdehyde + L-Glutamate (R02283, EC 2.6.1.11). Catalysed by acetylornithine/N-succinyldiaminopimelate aminotransferase: B7017_0647.
5) N-Acetylornithine <=> L-Ornithine. N-Acetylornithine + L-Glutamate <=> L-Ornithine + N-Acetyl-L-glutamate (R02282, EC 2.3.1.35). Catalysed by glutamate N-acetyltransferase / amino-acid N-acetyltransferase: B7017_0645.

NAD biosynthesis, aspartate => quinolinate => NAD (module M00115, complete in this genome)
1) L-Aspartate <=> Iminoaspartate. L-Aspartate + Oxygen <=> Iminoaspartate + Hydrogen peroxide (R00481, EC 1.4.3.16). Catalysed by L-aspartate oxidase: B7017_1191.
2) Iminoaspartate <=> Quinolinate. Quinolinate + 2 H2O + Orthophosphate <=> Iminoaspartate + Glycerone phosphate (R04292, EC 2.5.1.72). Catalysed by quinolinate synthase: B7017_1192.
3) Quinolinate <=> Nicotinate D-ribonucleotide. Nicotinate D-ribonucleotide + Diphosphate + CO2 <=> Quinolinate + 5-Phospho-alpha-D-ribose 1-diphosphate (R03348, EC 2.4.2.19). Catalysed by nicotinate-nucleotide pyrophosphorylase (carboxylating): B7017_1190.
4) Nicotinate D-ribonucleotide <=> Deamino-NAD+. ATP + Nicotinate D-ribonucleotide <=> Diphosphate + Deamino-NAD+ (R03005, EC 2.7.7.18). Catalysed by nicotinate-nucleotide adenylyltransferase: B7017_0684.
5) Deamino-NAD+ <=> NAD+. ATP + Deamino-NAD+ + L-Glutamine + H2O <=> AMP + Diphosphate + NAD+ + L-Glutamate (R00257, EC 6.3.5.1). Catalysed by NAD+ synthase (glutamine-hydrolysing): B7017_0759.

UDP-Glc biosynthesis, Glc => UDP-Glc (module M00549, complete in this genome)
1) alpha-D-Glucose <=> alpha-D-Glucose 6-phosphate. ATP + alpha-D-Glucose <=> ADP + alpha-D-Glucose 6-phosphate (R01786, EC 2.7.1.2). Catalysed by glucokinase: B7017_0168, B7017_0816, B7017_1221, B7017_1684. Alternatively: Polyphosphate + alpha-D-Glucose <=> Polyphosphate + alpha-D-Glucose 6-phosphate (R02189, EC 2.7.1.63). Catalysed by polyphosphate glucokinase: B7017_1529.
2) alpha-D-Glucose 6-phosphate <=> D-Glucose 1-phosphate. D-Glucose 1-phosphate <=> alpha-D-Glucose 6-phosphate (R00959, EC 5.4.2.2). Catalysed by phosphoglucomutase: B7017_1791.
3) D-Glucose 1-phosphate <=> UDP-glucose. UTP + D-Glucose 1-phosphate <=> Diphosphate + UDP-glucose (R00289, EC 2.7.7.9). Catalysed by UTP--glucose-1-phosphate uridylyltransferase: B7017_0964.

Galactose degradation, Leloir pathway, galactose => alpha-D-glucose-1P (module M00632, complete in this genome)
1) D-Galactose <=> alpha-D-Galactose (R10619, EC 5.1.3.3). Catalysed by aldose 1-epimerase: B7017_1206, B7017_1207.
2) alpha-D-Galactose <=> alpha-D-Galactose 1-phosphate. ATP + alpha-D-Galactose <=> ADP + alpha-D-Galactose 1-phosphate (R01092, EC 2.7.1.6). Catalysed by galactokinase: B7017_0447.
3) alpha-D-Galactose 1-phosphate + UDP-glucose <=> UDP-alpha-D-galactose + D-Glucose 1-phosphate. UDP-glucose + alpha-D-Galactose 1-phosphate <=> D-Glucose 1-phosphate + UDP-alpha-D-galactose (R00955, EC 2.7.7.12). Catalysed by UDPglucose--hexose-1-phosphate uridylyltransferase: B7017_0446, B7017_2088.
4) UDP-alpha-D-galactose <=> UDP-glucose. UDP-glucose <=> UDP-alpha-D-galactose (R00291, EC 5.1.3.2). Catalysed by UDP-glucose 4-epimerase: B7017_1780.

Leucine biosynthesis, 2-oxoisovalerate => 2-oxoisocaproate (module M00432, complete in this genome)
1) 3-Methyl-2-oxobutanoic acid + Acetyl-CoA <=> alpha-Isopropylmalate. alpha-Isopropylmalate + CoA <=> Acetyl-CoA + 3-Methyl-2-oxobutanoic acid + H2O (R01213, EC 2.3.3.13). Catalysed by 2-isopropylmalate synthase: B7017_0183.
2) alpha-Isopropylmalate => (2R,3S)-3-Isopropylmalate. alpha-Isopropylmalate <=> 2-Isopropylmaleate + H2O (R03968, EC 4.2.1.33). Catalysed by 3-isopropylmalate/(R)-2-methylmalate dehydratase large subunit: B7017_1964; 3-isopropylmalate/(R)-2-methylmalate dehydratase small subunit: B7017_1963. Then: (2R,3S)-3-Isopropylmalate <=> 2-Isopropylmaleate + H2O (R04001, EC 4.2.1.33). Catalysed by 3-isopropylmalate/(R)-2-methylmalate dehydratase large subunit: B7017_1964; 3-isopropylmalate/(R)-2-methylmalate dehydratase small subunit: B7017_1963.
3) (2R,3S)-3-Isopropylmalate <=> 4-Methyl-2-oxopentanoate. (2R,3S)-3-Isopropylmalate + NAD+ <=> (2S)-2-Isopropyl-3-oxosuccinate + NADH + H+ (R04426, EC 1.1.1.85). Catalysed by 3-isopropylmalate dehydrogenase: B7017_0439. Then: 4-Methyl-2-oxopentanoate + CO2 <=> (2S)-2-Isopropyl-3-oxosuccinate (R01652). Non-enzymatic.
